alpha-Linolenic acid metabolism in Halanaerobium sp. (strain sapolanicus)
Subsystem of Path2Models BMID000000141794, a genome-scale metabolic model of Halanaerobium sp. (strain sapolanicus). It holds 3 reactions and 1 gene.
The model assigns no subsystems; reactions are grouped by the KEGG pathway of their KEGG reaction, so a group may be only a fragment of its pathway. Arrows are two-way because the pipeline did not curate directions.

1. R07897, EC 4.2.1.17, 4.2.1.74
   H2O + OPC4-trans-2-enoyl-CoA <=> OPC4-3-hydroxyacyl-CoA  (intracellular)
   Genes: MetaCyc_GHYV_391_MONOMER
   KEGG R07897

2. R07889, EC 4.2.1.17, 4.2.1.74
   H2O + OPC8-trans-2-enoyl-CoA <=> OPC8-3-hydroxyacyl-CoA  (intracellular)
   Genes: MetaCyc_GHYV_391_MONOMER
   KEGG R07889

3. R07893, EC 4.2.1.17, 4.2.1.74
   H2O + OPC6-trans-2-enoyl-CoA <=> OPC6-3-hydroxyacyl-CoA  (intracellular)
   Genes: MetaCyc_GHYV_391_MONOMER
   KEGG R07893